Ubiquinone and other terpenoid-quinone biosynthesis in an organism or community that the file does not name
Subsystem of Eubacterium_SEED_model (itsamit/BovineGut), a genome-scale metabolic model of an organism or community that the file does not name. It holds 7 reactions and 4 genes.
The model file names no subsystems; reactions are grouped by the subsystem or pathway that their identifiers have in BiGG, VMH, KEGG or MetaCyc, so a group may be only a fragment of its pathway.

1. L-Tyrosine:2-oxoglutarate aminotransferase, EC 2.6.1.1, 2.6.1.5, 2.6.1.57
   2-Oxoglutarate + L-Tyrosine <=> L-Glutamate + p-hydroxyphenylpyruvate  (cytosol_0)
   Genes: fig|6666666.1032887.peg.812 or fig|6666666.1032887.peg.4031 or fig|6666666.1032887.peg.4031 or (unknown gene and (fig|6666666.1032887.peg.1910 or fig|6666666.1032887.peg.3598))

2. S adenosyl L methionine 3 all trans octaprenylbenzene 1 2 diol 2 O methyltransferase, EC 2.1.1.222
   2-Octaprenyl-6-hydroxyphenol + S-Adenosyl-L-methionine => 2-Octaprenyl-6-methoxyphenol + S-Adenosyl-homocysteine + H+  (cytosol_0)
   Genes: unknown gene

3. rxn03397_c0, EC 2.1.1.201
   S-Adenosyl-L-methionine + 2-Octaprenyl-6-methoxy-1,4-benzoquinone => 2-Octaprenyl-3-methyl-6-methoxy-1,4-benzoquinone + S-Adenosyl-homocysteine + H+  (cytosol_0)
   Genes: unknown gene

4. 2 Octaprenyl 3 methyl 6 methoxy 1 4 benzoquinone NADPH2 oxygen oxidoreductase, EC 1.14.13.-
   H+ + O2 + NADPH + 2-Octaprenyl-3-methyl-6-methoxy-1,4-benzoquinone => H2O + 2-Octaprenyl-3-methyl-5-hydroxy-6-methoxy-1,4-benzoquinone + NADP  (cytosol_0)
   Genes: unknown gene

5. 3-demethylubiquinone-9 3-o-methyltransferase, EC 2.1.1.64
   S-Adenosyl-L-methionine + 2-Octaprenyl-3-methyl-5-hydroxy-6-methoxy-1,4-benzoquinone => H+ + Ubiquinone-8 + S-Adenosyl-homocysteine  (cytosol_0)
   Genes: unknown gene

6. all trans octaprenyl diphosphate 4 hydroxybenzoate 3 octaprenyltransferase, EC 2.5.1.-, 2.5.1.39
   4-Hydroxybenzoate + Farnesylfarnesylgeraniol => 3-Octaprenyl-4-hydroxybenzoate + H+ + PPi  (cytosol_0)
   Genes: unknown gene

7. 3 octaprenyl 4 hydroxybenzoate carboxy lyase, EC 4.1.1.-
   H+ + 3-Octaprenyl-4-hydroxybenzoate => CO2 + 2-Octaprenylphenol  (cytosol_0)
   Genes: unknown gene